Gut microbiome atlas model msp_1007, a genome-scale metabolic model of [Coprobacillus] sp. CAG:698 (metagenomic species pangenome msp_1007): subsystems with one or two reactions
The model file names no subsystems; reactions are grouped by the subsystem or pathway that their identifiers have in BiGG, VMH, KEGG or MetaCyc, so a group may be only a fragment of its pathway.

(aminomethyl)phosphonate degradation
- H2O + PPi -> 2 Phosphate + 2 H+ in the cytosol. Pyrophosphate phosphohydrolase (EC 3.6.1.1), no gene assigned.

pyruvate fermentation to acetate and lactate I
- NAD + CoA + Pyruvate -> NADH + CO2 + Acetyl-CoA in the cytosol. pyruvate:NAD+ 2-oxidoreductase (CoA-acetylating) (EC 1.2.4.1, 1.8.1.4, 2.3.1.12, 1.2.1.51), no gene assigned.

superoxide radicals degradation
- 2 O2- -> O2 + H2O2 in the cytosol. Superoxide:superoxide oxidoreductase (EC 1.15.1.1), no gene assigned.

D-Alanine metabolism
- L-Alanine <-> D-Alanine in the cytosol. L-Alanine racemase (EC 5.1.1.1), no gene assigned.
- ATP + 2 D-Alanine -> ADP + Phosphate + H+ + Ala-Ala in the cytosol. D-AlanineD-Alanine ligase (ADP-forming) (EC 6.3.2.4), no gene assigned.

Valine, leucine and isoleucine degradation
- L-methylmalonyl-CoA <-> Succinyl-CoA in the cytosol. (R)-2-Methyl-3-oxopropanoyl-CoA CoA-carbonylmutase (EC 5.4.99.2), no gene assigned.
- H2O + NAD + 3-Oxo-2-methylpropanoate -> NADH + 2 H+ + Methylmalonate in the cytosol. (S)-Methylmalonate semialdehyde:NAD+ oxidoreductase (EC 1.2.1.3), no gene assigned.

sorbitol biosynthesis II
- D-Glucose + D-Fructose -> Gluconolactone + Sorbitol in the cytosol. D-Glucose:D-fructose oxidoreductase (EC 1.1.99.28), no gene assigned.

beta-Alanine metabolism
- H2O + NAD + 3-Aminopropanal -> NADH + 2 H+ + beta-Alanine in the cytosol. beta-Aminopropion aldehyde:NAD+ oxidoreductase (EC 1.2.1.3), no gene assigned.
- ATP + beta-Alanine + Pantoate -> PPi + AMP + PAN in the cytosol. (R)-Pantoate:beta-alanine ligase (AMP-forming) (EC 6.3.2.1), no gene assigned.

beta-alanine biosynthesis II
- ATP + CoA + H+ + Propionate -> PPi + AMP + Propionyl-CoA in the cytosol. Propanoate:CoA ligase (AMP-forming) (EC 6.2.1.17, 6.2.1.1), no gene assigned.

glycerol degradation V
- Phosphoenolpyruvate + Glycerone -> Pyruvate + Glycerone-phosphate in the cytosol. Phosphoenolpyruvate:glycerone phosphotransferase (EC 2.7.1.121), no gene assigned.

Carbon fixation in photosynthetic organisms
- D-fructose-6-phosphate + Glyceraldehyde3-phosphate <-> D-Xylulose5-phosphate + D-Erythrose4-phosphate in the cytosol. D-Fructose 6-phosphate:D-glyceraldehyde-3-phosphate glycolaldehyde (EC 2.2.1.1), no gene assigned.
- Sedoheptulose 1,7-bisphosphate <-> Glycerone-phosphate + D-Erythrose4-phosphate in the cytosol. Sedoheptulose 1,7-bisphosphate D-glyceraldehyde-3-phosphate-lyase (EC 4.1.2.13), no gene assigned.

Biotin metabolism
- PPi + Biotinyl-5-AMP -> ATP + H+ + BIOT in the cytosol. Biotin:CoA ligase (AMP-forming) (EC 6.2.1.11, 6.3.4.9, 6.3.4.10, 6.3.4.11, 6.3.4.15), no gene assigned.
- Biotinyl-5-AMP + Apo-[carboxylase] -> AMP + Holo-[carboxylase] in the cytosol. Biotinyl-5'-AMP:apo-[carboxylase] ligase (AMP-forming) (EC 6.3.4.9, 6.3.4.10, 6.3.4.11, 6.3.4.15), no gene assigned.

Fatty acid elongation
- CoA + 3-Oxohexanoyl-CoA -> Acetyl-CoA + Butyryl-CoA in the cytosol. Acetyl-CoA:acetyl-CoA C-acetyltransferase (EC 2.3.1.9, 2.3.1.16), no gene assigned.
- NADPH + H+ + 3-Oxoacyl-CoA -> NADP + (R)-3-Hydroxyacyl-CoA in the cytosol. (3R)-3-Hydroxyacyl-CoA:NADP+ oxidoreductase (EC 1.1.1.36), no gene assigned.

Valine, leucine and isoleucine biosynthesis
- H2O + Acetyl-CoA + 3-Methyl-2-oxobutanoate -> CoA + H+ + 2-Isopropylmalate in the cytosol. 3-Carboxy-3-hydroxy-4-methylpentanoate 3-methyl-2-oxobutanoate-lyase (EC 2.3.3.13, 4.1.3.12), no gene assigned.
- 2,3-Dihydroxy-3-methylvalerate -> H2O + 3MOP in the cytosol. (R)-2,3-Dihydroxy-3-methylpentanoate hydro-lyase (EC 4.2.1.9), no gene assigned.

Synthesis and degradation of ketone bodies
- HMG-CoA <-> Acetyl-CoA + Acetoacetate in the cytosol. (S)-3-Hydroxy-3-methylglutaryl-CoA acetoacetate-lyase (EC 4.1.3.4), no gene assigned.
- NAD + (R)-3-Hydroxybutanoate <-> NADH + H+ + Acetoacetate in the cytosol. (R)-3-Hydroxybutanoate:NAD+ oxidoreductase (EC 1.1.1.30), no gene assigned.

succinoglycan biosynthesis
- UDP-galactose + Undecaprenylphosphate <-> UMP + alpha-D-Galactosyl-diphosphoundecaprenol in the cytosol. UDP galactose:undecaprenyl-phosphate galactose phosphotransferase (EC 2.7.8.6), no gene assigned.

D-arabinose degradation II
- D-Arabinose <-> D-Ribulose in the cytosol. D-Arabinose ketol-isomerase (EC 5.3.1.3), no gene assigned.

sedoheptulose bisphosphate bypass
- ATP + Sedoheptulose7-phosphate -> ADP + Sedoheptulose 1,7-bisphosphate in the cytosol. ATP:Sedoheptulose 7-phosphate 1-phosphotransferase (EC 2.7.1.11), no gene assigned.

L-lysine biosynthesis I
- Pyruvate + L-Aspartate4-semialdehyde -> 2 H2O + H+ + Dihydrodipicolinate in the cytosol. L-Aspartate-4-semialdehyde hydro-lyase (adding pyruvate and (EC 4.2.1.52), no gene assigned.

Tyrosine metabolism
- ATP + CoA + H+ + 4-Hydroxyphenylacetate -> PPi + AMP + 4-Hydroxyphenylacetyl-CoA in the cytosol. 4-Hydroxyphenylacetate:CoA ligase (AMP-forming) (EC 6.2.1.30, 6.2.1.-), no gene assigned.
- NADH + H+ + 3,4-Dihydroxymandelaldehyde -> NAD + 3,4-Dihydroxyphenylethyleneglycol in the cytosol. 3,4-Dihydroxyphenylethyleneglycol:NAD+ oxidoreductase (EC 1.1.1.1), no gene assigned.

Ascorbate and aldarate metabolism
- 2 H2O + NAD + Glucurone -> NADH + 3 H+ + D-Glucarate in the cytosol. D-Glucuronolactone:NAD+ oxidoreductase (EC 1.2.1.3), no gene assigned.
- L-Ascorbate + H+ + Protein N-pros-phosphohistidine -> Protein histidine + L-Ascorbate 6-phosphate in the cytosol. rxn07486 (EC 2.7.1.69), no gene assigned.

Lipopolysaccharide biosynthesis
- H2O + 3-Deoxy-D-manno-octulosonate8-phosphate -> Phosphate + H+ + KDO in the cytosol. 3-Deoxy-D-manno-octulosonate-8-phosphate 8-phosphohydrolase (EC 3.1.3.45), no gene assigned.
- Lauroyl-KDO2-lipid IV(A) + Myristoyl-ACP -> kdo2-lipid a + ACP in the cytosol. Endotoxin Synthesis (myristoyl transferase) (EC 2.3.1.-), no gene assigned.

superpathway of seleno-compound metabolism
- O-Acetyl-L-serine + Selenide <-> Acetate + H+ + Selenocysteine in the cytosol. O3-Acetyl-L-serine acetate-lyase (adding hydrogen sulfide) (EC 2.5.1.47), no gene assigned.

Caprolactam degradation
- H2O + 2-Oxepanone -> H+ + 6-Hydroxyhexanoate in the cytosol. epsilon-Caprolactone lactonohydrolase (EC 3.1.1.17), no gene assigned.

D-Arginine and D-ornithine metabolism
- H2O + NADP + 2,4-Diaminopentanoate <-> NADPH + NH3 + H+ + 2-Amino-4-oxopentanoate in the cytosol. D-threo-2,4-diaminopentanoate:NADP+ oxidoreductase(phosphorylating) (EC 1.2.1.12, 1.4.1.12), no gene assigned.

lactose degradation II
- H2O + 3-Ketolactose -> beta-D-Glucose + 3-Keto-beta-D-galactose in the cytosol. 3-Ketolactose galactohydrolase (EC 3.2.1.23), no gene assigned.

Phenylpropanoid biosynthesis
- H2O + beta-D-Glucosyl-2-coumarinate -> D-Glucose + 2-Coumarinate in the cytosol. beta-D-Glucosyl-2-coumarinate glucohydrolase (EC 3.2.1.21), no gene assigned.
- S-Adenosyl-L-methionine + 5-Hydroxyferuloyl-CoA <-> S-Adenosyl-homocysteine + H+ + Sinapoyl-CoA in the cytosol. S-adenosyl-L-methionine:caffeoyl-CoA 3-O-methyltransferase (EC 2.1.1.104), no gene assigned.

Chlorocyclohexane and chlorobenzene degradation
- H2O + Chloroacetic acid <-> H+ + Cl- + Glycolate in the cytosol. Chloroacetic acid halidohydrolase (EC 3.8.1.2, 3.8.1.3), no gene assigned.

Styrene degradation
- H2O + Acrylamide -> NH3 + Acrylate in the cytosol. AMID5 (EC 3.5.1.4), no gene assigned.
- NH3 + PACT -> 2 H2O + H+ + Benzyl cyanide in the cytosol. phenylacetonitrile aminohydrolase (EC 3.5.5.1), no gene assigned.

poly(ribitol phosphate) wall teichoic acid biosynthesis I (B. subtilis)
- UDP-N-acetyl-D-mannosamine + Undecaprenyl diphospho N-acetyl-glucosamine <-> UDP + N-Acetyl-beta-D-mannosaminyl-1,4-N-acetyl-D- glucosaminyldiphosphoundecaprenol in the cytosol. UDP-N-acetyl-D-mannosamine:N-acetyl-beta-D- (EC 2.4.1.187), no gene assigned.

acetyl-CoA fermentation to butanoate II
- NADPH + H+ + Acetoacetyl-CoA -> NADP + 3-Hydroxybutanoyl-CoA in the cytosol. (S)-3-Hydroxybutanoyl-CoA:NADP+ oxidoreductase (EC 1.1.1.157), no gene assigned.

Butirosin and neomycin biosynthesis
- NADH + FMN + H+ -> NAD + FMNH2 in the cytosol. FMNH2:NAD+ oxidoreductase (EC 1.5.1.29), no gene assigned.
- NADPH + FMN + H+ -> NADP + FMNH2 in the cytosol. FMNH2:NADP+ oxidoreductase (EC 1.5.1.29), no gene assigned.

Limonene and pinene degradation
- H2O + NAD + Perillaldehyde -> NADH + 2 H+ + Perillic acid in the cytosol. Aldehyde:NAD+ oxidoreductase (EC 1.2.1.3), no gene assigned.
- H2O + (4S,7R)-4-Isopropenyl-7-methyl-2-oxo-oxepanone -> (3S)-6-Hydroxy-3-isopropenyl-heptanoate in the cytosol. 4-isopropenyl-7-methyloxepan-2-one lactonohydrolase (EC 3.1.1.83), no gene assigned.

Biosynthesis of ansamycins
- ribose-5-phosphate + Aminofructose 6-phosphate -> Sedoheptulose7-phosphate + Iminoerythrose 4-phosphate in the cytosol. sedoheptulose-7-phosphate:D-glyceraldehyde-3-phosphate (EC 2.2.1.1), no gene assigned.

Bisphenol degradation
- Acetate + Quinol -> H2O + 4-Hydroxyphenylacetate in the cytosol. aryl-ester hydrolase (EC 3.1.1.2), no gene assigned.

Naphthalene degradation
- NADH + H+ + 1-Naphthaldehyde -> NAD + 1-Naphthalenemethanol in the cytosol. alcohol:NAD+ oxidoreductase (EC 1.1.1.1), no gene assigned.
- NADH + H+ + 2-Naphthaldehyde -> NAD + (2-Naphthyl)methanol in the cytosol. alcohol:NAD+ oxidoreductase (EC 1.1.1.1), no gene assigned.

glycine betaine biosynthesis IV (from glycine)
- S-Adenosyl-L-methionine + Sarcosine -> S-Adenosyl-homocysteine + H+ + Dimethylglycine in the cytosol. S-adenosyl-L-methionine:sarcosine N-methyltransferase (EC 2.1.1.156, 2.1.1.157), no gene assigned.
- S-Adenosyl-homocysteine + H+ + BET -> S-Adenosyl-L-methionine + Dimethylglycine in the cytosol. S-adenosyl-L-methionine:N,N-dimethylglycine N-methyltransferase (EC 2.1.1.157), no gene assigned.

long-chain fatty acid activation
- ATP + CoA + H+ + Myristic acid -> PPi + AMP + Myristoyl-CoA in the cytosol. fatty-acid--CoA ligase (tetradecanoate) (EC 6.2.1.3), no gene assigned.

N-Glycan biosynthesis
- GDP-mannose + Dolichyl phosphate <-> GDP + Dolichyl phosphate D-mannose in the cytosol. GDPmannose:dolichyl-phosphate O-beta-D-mannosyltransferase (EC 2.4.1.83), no gene assigned.

Glycosphingolipid biosynthesis - ganglio series
- H2O + GM2 -> N-Acetyl-D-chondrosamine + GM3 in the cytosol. N-Acetyl-D-galactosaminyl-(N-acetylneuraminyl)-D-galactosyl-D- (EC 3.2.1.52), no gene assigned.

Penicillin and cephalosporin biosynthesis
- H2O + Penam -> H+ + Penicilloic acid in the cytosol. Penicillin hydrolase (EC 3.5.2.6), no gene assigned.

UREA CYCLE
- 2 ATP + NH3 + H2CO3 -> 2 ADP + Phosphate + H+ + Carbamoylphosphate in the cytosol. rxn07456 (EC 6.3.5.5), no gene assigned.

vancomycin resistance I
- H2O + Ala-Ala <-> 2 D-Alanine in the cytosol. D-Ala-D-Ala dipeptidase (EC 3.4.13.22, 3.4.17.14), no gene assigned.

Biosynthesis of unsaturated fatty acids
- NADPH + H+ + 3-Oxostearoyl-CoA -> NADP + 3-Hydroxystearoyl-CoA in the cytosol. rxn07573 (EC 1.1.1.-), no gene assigned.

enterobacterial common antigen biosynthesis
- UDP-N-acetylglucosamine + Undecaprenylphosphate <-> UMP + Undecaprenyl diphospho N-acetyl-glucosamine in the cytosol. UDP-N-acetylglucosamine:undecaprenylphosphate N-acetylglucosamine -1-phosphate transferase (EC 2.7.8.33), no gene assigned.

superpathway of cytosolic glycolysis (plants), pyruvate dehydrogenase and TCA cycle
- NAD + CoA + 2-Oxoglutarate -> NADH + CO2 + Succinyl-CoA in the cytosol. 2-Oxogluterate dehydrogenase (EC 1.2.4.2, 1.8.1.4, 2.3.1.61), no gene assigned.

spermine and spermidine degradation I
- Acetyl-CoA + Spermidine -> CoA + H+ + N1-Acetylspermidine in the cytosol. Spermidine acetyltransferase (EC 2.3.1.57), no gene assigned.

superpathway of phospholipid biosynthesis I (bacteria)
- Glycerol-3-phosphate + strcoa -> CoA + 1-octadecanoyl-sn-glycerol 3-phosphate in the cytosol. stearoyl-glycerol-3-phosphate O-acyltransferase (EC 2.3.1.15), no gene assigned.

Flavone and flavonol biosynthesis
- H2O + Luteolin 7-O-[beta-D-glucuronosyl-(1->2)-beta-D-glucuronide]-4'-O-beta-D- glucuronide -> Glucuronate + Luteolin 7-O-beta-D-diglucuronide in the cytosol. beta-D-glucuronoside glucuronosohydrolase (EC 3.2.1.31), no gene assigned.

Selenocompound metabolism
- 3 NADPH + 3 H+ + Selenite -> 3 H2O + 3 NADP + Selenide in the cytosol. Hydrogen selenide:NADP+ oxidoreductase (EC 1.8.1.-), no gene assigned.

Drug metabolism - cytochrome P450
- GSH + Aldophosphamide <-> H2O + 4-Glutathionyl cyclophosphamide in the cytosol. aldophosphamide:glutathione R-transferase (EC 2.5.1.18), no gene assigned.
- H2O + Monoethylglycinexylidide <-> H+ + 2,6-DMA + N-Ethylglycine in the cytosol. Monoethylglycinexylidide amidohydrolase (EC 3.1.1.1), no gene assigned.

Retinol metabolism
- NADPH + H+ + Retinal -> NADP + Retinol in the cytosol. retinol: NADP+ oxidoreductase (EC 1.1.1.-, 1.1.1.300), no gene assigned.

Fluorobenzoate degradation
- GSH + R-CN <-> H+ + HCN + R-S-Glutathione in the cytosol. Glutathione S-transferase (EC 2.5.1.18), no gene assigned.

Phosphonate and phosphinate metabolism
- Acetyl-CoA + Demethylphosphinothricin <-> CoA + N-Adpt in the cytosol. acetyl-CoA:demethylphosphinothricin N-acetyltransferase (EC 2.3.1.-, 2.3.1.183), no gene assigned.

sulfide oxidation III (persulfide dioxygenase)
- H2O + O2 + S-Sulfanylglutathione -> GSH + Sulfite in the cytosol. S-sulfanylglutathione:oxygen oxidoreductase (EC 1.13.11.18), no gene assigned.

ATP biosynthesis
- ADP [cytosol] + Phosphate [cytosol] + 4 H+ [extracellularC] -> H2O [cytosol] + ATP [cytosol] + 3 H+ [cytosol]. ATP synthase (four protons for one ATP) (periplasm) (EC 3.6.3.14, 7.1.2.2), no gene assigned.

L-leucine degradation I
- ADP + Phosphate + Isovaleryl-CoA -> ATP + CoA + Isovaleric acid in the cytosol. 4-Methyl-2-oxopentanoate:NAD+ oxidoreductase (EC 1.2.1.25), no gene assigned.